One subsystem of Photorhabdus luminescens subsp. laumondii TTO1 (ModelSEED/ProjectNotebooks), a genome-scale metabolic model of Photorhabdus laumondii subsp. laumondii TTO1: 18 reactions and 19 genes.
The model file names no subsystems; reactions are grouped by the subsystem or pathway that their identifiers have in BiGG, VMH, KEGG or MetaCyc, so a group may be only a fragment of its pathway.

1. 2-Dehydro-3-deoxy-D-octonate-8-phosphate, EC 2.5.1.55, 4.1.2.16
   Phosphoenolpyruvate + H2O + D-Arabinose5-phosphate -> H+ + 3-Deoxy-D-manno-octulosonate8-phosphate + Phosphate  (cytosol)
   Genes: peg_1958

2. 3-Deoxy-D-manno-octulosonate-8-phosphate 8-phosphohydrolase, EC 3.1.3.45
   H2O + 3-Deoxy-D-manno-octulosonate8-phosphate -> H+ + KDO + Phosphate  (cytosol)
   Genes: peg_3857

3. CTP:3-deoxy-D-manno-octulosonate cytidylyltransferase, EC 2.7.7.38
   KDO + CTP -> CMP-KDO + PPi  (cytosol)
   Genes: peg_1546

4. 3-deoxy-D-manno-octulosonic acid transferase, EC 2.4.99.12
   CMP-KDO + Lipid IV(A) <-> CMP + KDO-lipid IV(A)  (cytosol)
   Genes: peg_4631

5. 3-deoxy-D-manno-octulosonic acid transferase, EC 2.4.99.13
   CMP-KDO + KDO-lipid IV(A) <-> CMP + kdo2-lipid iva  (cytosol)
   Genes: peg_4631

6. Endotoxin Synthesis (lauroyl transferase), EC 2.3.1.-, 2.3.1.241
   kdo2-lipid iva + Dodecanoyl-ACP -> Lauroyl-KDO2-lipid IV(A) + ACP  (cytosol)
   Genes: peg_1716

7. Endotoxin Synthesis (myristoyl transferase), EC 2.3.1.-
   Lauroyl-KDO2-lipid IV(A) + Myristoyl-ACP -> kdo2-lipid a + ACP  (cytosol)
   Genes: peg_2001

8. (R)-3-Hydroxytetradecanoly-[acyl-carrier-protein]:UDP-N-acetyl-, EC 2.3.1.129
   UDP-N-acetylglucosamine + HMA -> UDP-3-O-(beta-hydroxymyristoyl)-N-acetylglucosamine + ACP  (cytosol)
   Genes: peg_653

9. UDP-3-O-acetylglucosamine deacetylase, EC 3.5.1.108
   H2O + UDP-3-O-(beta-hydroxymyristoyl)-N-acetylglucosamine <-> UDP-3-O-(beta-hydroxymyristoyl)-D-glucosamine + Acetate  (cytosol)
   Genes: peg_3480

10. UDP-3-O-(3-hydroxymyristoyl)glucosamine acyltransferase, EC 2.3.1.191
   UDP-3-O-(beta-hydroxymyristoyl)-D-glucosamine + HMA -> H+ + ACP + UDP-2,3-bis(3-hydroxytetradecanoyl)glucosamine  (cytosol)
   Genes: peg_651

11. UDP-2,3-bis(3-hydroxytetradecanoyl)glucosamine diphosphatase, EC 3.6.1.54
   H2O + UDP-2,3-bis(3-hydroxytetradecanoyl)glucosamine -> UMP + Lipid X  (cytosol)
   Genes: peg_3636

12. UDP-2,3-bis(3-hydroxytetradecanoyl)-beta-D-glucosamine:2,3-bis-(3-, EC 2.4.1.182
   UDP-2,3-bis(3-hydroxytetradecanoyl)glucosamine + Lipid X <-> UDP + Lipid A disaccharide  (cytosol)
   Genes: peg_654

13. ATP:2,3,2',3'-tetrakis(3-hydroxytetradecanoyl)-D-glucosaminyl-beta-, EC 2.7.1.130
   ATP + Lipid A disaccharide <-> ADP + Lipid IV(A)  (cytosol)
   Genes: peg_1543

14. sedoheptulose 7-phosphate isomerase, EC 5.3.1.28
   Sedoheptulose7-phosphate <-> D-Glycero-D-manno-heptose7-phosphate  (cytosol)
   Genes: peg_1129 or peg_3827 or peg_4604

15. D-glycero-D-manno-heptose 7-phosphate kinase, EC 2.7.1.167
   D-Glycero-D-manno-heptose7-phosphate + ATP <-> ADP + D-Glycero-D-manno-heptose1-7-bisphosphate  (cytosol)
   Genes: peg_3791

16. D-glycero-D-manno-heptose 1,7-bisphosphate phosphatase, EC 3.1.3.82
   D-Glycero-D-manno-heptose1-7-bisphosphate + H2O -> H+ + D-Glycero-D-manno-heptose1-phosphate + Phosphate  (cytosol)
   Genes: peg_4606 or peg_667

17. D-glycero-D-manno-hepose 1-phosphate adenyltransferase, EC 2.7.7.70
   D-Glycero-D-manno-heptose1-phosphate + ATP <-> ADP-D-glycero-D-manno-heptose + PPi  (cytosol)
   Genes: peg_3791

18. ADP-D-glycero-D-manno-heptose 6-epimerase, EC 5.1.3.20
   ADP-D-glycero-D-manno-heptose <-> ADP-L-glycero-D-manno-heptose  (cytosol)
   Genes: peg_4624

Genes: peg_4631, peg_1543, peg_1958, peg_651, peg_653, peg_3791, peg_4606, peg_667, peg_1129, peg_3827, peg_4604, peg_3857, peg_1546, peg_4624, peg_3480, peg_3636, peg_654, peg_2001, peg_1716

Subsystem: Lipopolysaccharide biosynthesis